Lysine metabolism in Staphylococcus aureus subsp aureus 21189
Subsystem of AGORA2 Staphylococcus aureus subsp aureus 21189, a genome-scale metabolic model of Staphylococcus aureus subsp aureus 21189, version 2.01. It holds 8 reactions and 9 genes.

1. 4-hydroxy-tetrahydrodipicolinate synthase (4HTHDS)
   L-Aspartate 4-semialdehyde + Pyruvate <-> 4-hydroxy-tetrahydrodipicolinate + H2O + H+  (cytosol)
   Genes: 904725.3.2077.peg

2. 4-hydroxy-tetrahydrodipicolinate reductase (4HTHDR)
   4-hydroxy-tetrahydrodipicolinate + H+ + NADH <-> H2O + NAD+ + 2,3,4,5-Tetrahydrodipicolinate  (cytosol)
   Genes: 904725.3.2078.peg

3. L,L-diaminopimelate aminotransferase (irreversible) (26DAPLLATi)
   L-glutamate + H2O + H+ + 2,3,4,5-Tetrahydrodipicolinate -> LL-2,6-Diaminoheptanedioate + 2-Oxoglutarate  (cytosol)
   Genes: 904725.3.2079.peg

4. diaminopimelate epimerase (DAPE), EC 5.1.1.7
   LL-2,6-Diaminoheptanedioate <-> meso-2,6-Diaminoheptanedioate  (cytosol)
   Genes: SA21189_RS14455

5. diaminopimelate decarboxylase (DAPDC), EC 4.1.1.20
   meso-2,6-Diaminoheptanedioate + H+ -> CO2 + L-lysine  (cytosol)
   Genes: 904725.3.1524_21.peg

6. lysine decarboxylase (LYSDC), EC 4.1.1.18
   H+ + L-lysine -> 1,5-Diaminopentane + CO2  (cytosol)
   Genes: SA21189_RS08770

7. Acetyl-L,L-diaminopimelate aminotransferase (ACEDIPIT), EC 2.6.1.-
   2-Oxoglutarate + N6-Acetyl-LL-2,6-diaminoheptanedioate <-> N Acetyl L 2 amino 6 oxopimelate + L-glutamate  (cytosol)
   Genes: 904725.3.2080.peg or 904725.3.542.peg

8. N-acetyl-L,L-diaminopimelate deacetylase irreversible (DAPDAi)
   H2O + N6-Acetyl-LL-2,6-diaminoheptanedioate -> LL-2,6-Diaminoheptanedioate + Acetate  (cytosol)
   Genes: 904725.3.2081_18.peg

Genes: 904725.3.2079.peg, 904725.3.2078.peg, 904725.3.2077.peg, 904725.3.2080.peg, 904725.3.542.peg, 904725.3.2081_18.peg, 904725.3.1524_21.peg, SA21189_RS14455, SA21189_RS08770